Pathway: Nucleotide metabolism - Bifidobacterium longum DJO10A
KEGG pathway blj01232
Organism: Bifidobacterium longum DJO10A (Prokaryotes > Bacteria > Actinomycetota > Bifidobacterium)
Genes are placed on KEGG's reference pathway by orthology. The organism may not use every step.
Class: Pathway map

Guanine ribonucleotide biosynthesis, IMP => GDP,GTP (module M00050, partly present)
(1) IMP => Xanthosine 5'-phosphate. IMP + NAD+ + H2O <=> Xanthosine 5'-phosphate + NADH + H+ (R01130, EC 1.1.1.205). Catalysed by IMP dehydrogenase: BLD_0399, guaB (BLD_1899).
(2) Xanthosine 5'-phosphate => GMP. ATP + Xanthosine 5'-phosphate + Ammonia <=> AMP + Diphosphate + GMP (R01230, EC 6.3.5.2). Catalysed by GMP synthase (glutamine-hydrolysing): guaA1 (BLD_0702). Alternatively: ATP + Xanthosine 5'-phosphate + L-Glutamine + H2O <=> AMP + Diphosphate + GMP + L-Glutamate (R01231, EC 6.3.5.2). Catalysed by GMP synthase (glutamine-hydrolysing): guaA1.
(3) GMP <=> GDP. ATP + GMP <=> ADP + GDP (R00332, EC 2.7.4.8). Catalysed by guanylate kinase: gmk (BLD_0087).
(4) GDP <=> GTP. Reaction R00330. No gene is listed for this step.

Deoxyribonucleotide biosynthesis, ADP/GDP/CDP/UDP => dATP/dGTP/dCTP/dUTP (module M00053, partly present)
(1) ADP => dADP. dADP + Thioredoxin disulfide + H2O <=> Thioredoxin + ADP (R02017, EC 1.17.4.1). Catalysed by ribonucleoside-diphosphate reductase alpha chain: nrdA (BLD_1462); ribonucleoside-diphosphate reductase beta chain: nrdF (BLD_1464).
(2) dADP <=> dATP. Reaction R01137. No gene is listed for this step.
(3) New starting compound: GDP => dGDP. dGDP + Thioredoxin disulfide + H2O <=> GDP + Thioredoxin (R02019, EC 1.17.4.1). Catalysed by ribonucleoside-diphosphate reductase alpha chain: nrdA; ribonucleoside-diphosphate reductase beta chain: nrdF.
(4) dGDP <=> dGTP. Reaction R01857. No gene is listed for this step.
(5) New starting compound: CDP => dCDP. dCDP + Thioredoxin disulfide + H2O <=> Thioredoxin + CDP (R02024, EC 1.17.4.1). Catalysed by ribonucleoside-diphosphate reductase alpha chain: nrdA; ribonucleoside-diphosphate reductase beta chain: nrdF.
(6) dCDP <=> dCTP. Reaction R02326. No gene is listed for this step.
(7) New starting compound: UDP <=> dUDP. dUDP + Thioredoxin disulfide + H2O <=> Thioredoxin + UDP (R02018, EC 1.17.4.1). Catalysed by ribonucleoside-diphosphate reductase alpha chain: nrdA; ribonucleoside-diphosphate reductase beta chain: nrdF.
(8) dUDP <=> dUTP. Reaction R02331. No gene is listed for this step.

Pyrimidine deoxyribonucleotide biosynthesis, UDP => dTTP (module M00938, partly present)
(1) UDP <=> dUDP. Reaction R02018 (nrdA, nrdF), as in step 7 of module M00053.
(2) dUDP <=> dUTP. Reaction R02331. No gene is listed for this step.
(3) dUTP => dUMP. dUTP + H2O <=> dUMP + Diphosphate (R02100, EC 3.6.1.23). Catalysed by dUTP diphosphatase: dut (BLD_0307).
(4) dUMP => dTMP. dUMP + 5,10-Methylenetetrahydrofolate <=> Dihydrofolate + dTMP (R02101, EC 2.1.1.45). Catalysed by thymidylate synthase: thyA (BLD_1789).
(5) dTMP => dTDP. ATP + dTMP <=> ADP + dTDP (R02094, EC 2.7.4.9). Catalysed by dTMP kinase: tmk (BLD_1275).
(6) dTDP <=> dTTP. Reaction R02093. No gene is listed for this step.

Adenine ribonucleotide degradation, AMP => Urate (module M00958, partly present)
(1) AMP => IMP. Reaction R00181. No gene is listed for this step.
(2) IMP => Inosine. IMP + H2O <=> Inosine + Orthophosphate (R01126, EC 3.1.3.5). Catalysed by 5'-nucleotidase: ushA2 (BLD_0036).
(3) From the substrate of step 1: AMP => Adenosine. AMP + H2O <=> Adenosine + Orthophosphate (R00183, EC 3.1.3.5). Catalysed by 5'-nucleotidase: ushA2.
(4) Adenosine => Inosine. Adenosine + H2O <=> Inosine + Ammonia (R01560, EC 3.5.4.4). Catalysed by purine-nucleoside/S-methyl-5'-thioadenosine phosphorylase / adenosine deaminase: BLD_1083.
(5) Inosine <=> Hypoxanthine. Inosine + Orthophosphate <=> Hypoxanthine + alpha-D-Ribose 1-phosphate (R01863, EC 2.4.2.1). Catalysed by purine-nucleoside/S-methyl-5'-thioadenosine phosphorylase / adenosine deaminase: BLD_1083.
(6) Hypoxanthine => Xanthine. Reaction R01768 or R01769. No gene is listed for this step.
(7) Xanthine => Urate. Reaction R02103 or R02107. No gene is listed for this step.

Adenine ribonucleotide biosynthesis, IMP => ADP,ATP (module M00049, partly present)
(1) IMP => N6-(1,2-Dicarboxyethyl)-AMP. GTP + IMP + L-Aspartate <=> GDP + Orthophosphate + N6-(1,2-Dicarboxyethyl)-AMP (R01135, EC 6.3.4.4). Catalysed by adenylosuccinate synthase: purA (BLD_1347).
(2) N6-(1,2-Dicarboxyethyl)-AMP => AMP. N6-(1,2-Dicarboxyethyl)-AMP <=> Fumarate + AMP (R01083, EC 4.3.2.2). Catalysed by adenylosuccinate lyase: purB (BLD_1978).
(3) AMP <=> ADP. ATP + AMP <=> 2 ADP (R00127, EC 2.7.4.3). Catalysed by adenylate kinase: adk (BLD_1728).
(4) ADP <=> ATP. Reaction R00331. No gene is listed for this step.

Pyrimidine ribonucleotide biosynthesis, UMP => UDP/UTP,CDP/CTP (module M00052, partly present)
(1) UMP <=> UDP. ATP + UMP <=> ADP + UDP (R00158, EC 2.7.4.22). Catalysed by uridylate kinase: pyrH1 (BLD_0405).
(2) UDP <=> UTP. Reaction R00156. No gene is listed for this step.
(3) UTP => CTP. ATP + UTP + Ammonia <=> ADP + Orthophosphate + CTP (R00571, EC 6.3.4.2). Catalysed by CTP synthase: pyrG (BLD_0608). Alternatively: ATP + UTP + L-Glutamine + H2O <=> ADP + Orthophosphate + CTP + L-Glutamate (R00573, EC 6.3.4.2). Catalysed by CTP synthase: pyrG.
(4) CTP <=> CDP. Reaction R00570. No gene is listed for this step.

Guanine ribonucleotide degradation, GMP => Urate (module M00959, partly present)
(1) GMP => Guanosine. GMP + H2O <=> Guanosine + Orthophosphate (R01227, EC 3.1.3.5). Catalysed by 5'-nucleotidase: ushA2.
(2) Guanosine <=> Guanine. Guanosine + Orthophosphate <=> Guanine + alpha-D-Ribose 1-phosphate (R02147, EC 2.4.2.1). Catalysed by purine-nucleoside/S-methyl-5'-thioadenosine phosphorylase / adenosine deaminase: BLD_1083.
(3) Guanine => Xanthine. Reaction R01676. No gene is listed for this step.
(4) Xanthine => Urate. Reaction R02103 or R02107. No gene is listed for this step.

Further reactions
  Adenine <=> AMP. AMP + Diphosphate <=> Adenine + 5-Phospho-alpha-D-ribose 1-diphosphate (R00190, EC 2.4.2.7). Catalysed by adenine phosphoribosyltransferase: apt1 (BLD_0455).
  Hypoxanthine => IMP. IMP + Diphosphate <=> Hypoxanthine + 5-Phospho-alpha-D-ribose 1-diphosphate (R01132, EC 2.4.2.8). Catalysed by hypoxanthine phosphoribosyltransferase: hpt (BLD_1847).
  dGTP => Deoxyguanosine. dGTP + H2O <=> Deoxyguanosine + Triphosphate (R01856, EC 3.1.5.1). Catalysed by dGTPase: dgt (BLD_0905).
  dGMP => Deoxyguanosine. dGMP + H2O <=> Deoxyguanosine + Orthophosphate (R01968, EC 3.1.3.5). Catalysed by 5'-nucleotidase: ushA2.
  Guanine => GMP. GMP + Diphosphate <=> Guanine + 5-Phospho-alpha-D-ribose 1-diphosphate (R01229, EC 2.4.2.22, 2.4.2.8). Catalysed by hypoxanthine phosphoribosyltransferase: hpt; xanthine phosphoribosyltransferase: apt2 (BLD_0628).
  dGMP <=> dGDP. ATP + dGMP <=> ADP + dGDP (R02090, EC 2.7.4.8). Catalysed by guanylate kinase: gmk.
  Cytosine => Uracil. Cytosine + H2O <=> Uracil + Ammonia (R00974, EC 3.5.4.1). Catalysed by cytosine/creatinine deaminase: BLD_0011.
  Uracil => UMP. UMP + Diphosphate <=> Uracil + 5-Phospho-alpha-D-ribose 1-diphosphate (R00966, EC 2.4.2.9). Catalysed by uracil phosphoribosyltransferase: upp (BLD_1589).
  UMP => Uridine. UMP + H2O <=> Uridine + Orthophosphate (R00963, EC 3.1.3.5). Catalysed by 5'-nucleotidase: ushA2.
  CMP => Cytidine. CMP + H2O <=> Cytidine + Orthophosphate (R00511, EC 3.1.3.5). Catalysed by 5'-nucleotidase: ushA2.
  dUMP => dUDP. ATP + dUMP <=> ADP + dUDP (R02098, EC 2.7.4.9). Catalysed by dTMP kinase: tmk.
  dUMP => Deoxyuridine. dUMP + H2O <=> Deoxyuridine + Orthophosphate (R02102, EC 3.1.3.5). Catalysed by 5'-nucleotidase: ushA2.
  dCMP => Deoxycytidine. dCMP + H2O <=> Deoxycytidine + Orthophosphate (R01664, EC 3.1.3.5). Catalysed by 5'-nucleotidase: ushA2.
  dCTP => dUTP. dCTP + H2O <=> dUTP + Ammonia (R02325, EC 3.5.4.13). Catalysed by dCTP deaminase: dcd (BLD_1478).
  dTMP => Thymidine. dTMP + H2O <=> Thymidine + Orthophosphate (R01569, EC 3.1.3.5). Catalysed by 5'-nucleotidase: ushA2.
  dTTP => dTMP. dTTP + H2O <=> dTMP + Diphosphate (R11323, EC 3.6.1.-). Catalysed by nucleoside triphosphate pyrophosphatase: maf (BLD_1609).
  Adenosine <=> Adenine. Adenosine + Orthophosphate <=> Adenine + alpha-D-Ribose 1-phosphate (R01561, EC 2.4.2.1). Catalysed by purine-nucleoside/S-methyl-5'-thioadenosine phosphorylase / adenosine deaminase: BLD_1083.
  Xanthine => Xanthosine 5'-phosphate. Xanthosine 5'-phosphate + Diphosphate <=> Xanthine + 5-Phospho-alpha-D-ribose 1-diphosphate (R02142, EC 2.4.2.22, 2.4.2.8). Catalysed by hypoxanthine phosphoribosyltransferase: hpt; xanthine phosphoribosyltransferase: apt2.
  Xanthosine 5'-phosphate => Xanthosine. Xanthosine 5'-phosphate + H2O <=> Xanthosine + Orthophosphate (R02719, EC 3.1.3.5). Catalysed by 5'-nucleotidase: ushA2.
  ATP => dATP. ATP + Formate <=> dATP + CO2 + H2O (R11634, EC 1.1.98.6). Catalysed by ribonucleoside-triphosphate reductase (formate): nrdD (BLD_1929).
  GTP => dGTP. GTP + Formate <=> dGTP + CO2 + H2O (R11633, EC 1.1.98.6). Catalysed by ribonucleoside-triphosphate reductase (formate): nrdD.
  UTP => UMP. UTP + H2O <=> UMP + Diphosphate (R00662, EC 3.6.1.-). Catalysed by nucleoside triphosphate pyrophosphatase: maf.
  UTP => dUTP. UTP + Formate <=> dUTP + CO2 + H2O (R11635, EC 1.1.98.6). Catalysed by ribonucleoside-triphosphate reductase (formate): nrdD.
  CTP => CMP. CTP + H2O <=> CMP + Diphosphate (R00515, EC 3.6.1.-). Catalysed by nucleoside triphosphate pyrophosphatase: maf.
  CTP => dCTP. CTP + Formate <=> dCTP + CO2 + H2O (R11636, EC 1.1.98.6). Catalysed by ribonucleoside-triphosphate reductase (formate): nrdD.
  XTP => Xanthosine 5'-phosphate. XTP + H2O <=> Xanthosine 5'-phosphate + Diphosphate (R02720, EC 3.6.1.66). Catalysed by XTP/dITP diphosphohydrolase: BLD_1030.
  dITP => 2'-Deoxyinosine 5'-phosphate. dITP + H2O <=> 2'-Deoxyinosine 5'-phosphate + Diphosphate (R03531, EC 3.6.1.66). Catalysed by XTP/dITP diphosphohydrolase: BLD_1030.
  2'-Deoxyinosine 5'-phosphate => Deoxyinosine. 2'-Deoxyinosine 5'-phosphate + H2O <=> Deoxyinosine + Orthophosphate (R12958, EC 3.1.3.5). Catalysed by 5'-nucleotidase: ushA2.
  dAMP <=> dADP. ATP + dAMP <=> ADP + dADP (R01547, EC 2.7.4.3). Catalysed by adenylate kinase: adk.
  dAMP => Deoxyadenosine. dAMP + H2O <=> Deoxyadenosine + Orthophosphate (R02088, EC 3.1.3.5). Catalysed by 5'-nucleotidase: ushA2.
